EMBL GEMs Streptococcus sanguinis SK36: genome-scale metabolic model of Streptococcus sanguinis SK36
Built automatically with CarveMe from the RefSeq genome (Machado et al. 2018, PMID 30192979).

The model has 1160 reactions, 887 metabolites and 523 genes. Metabolites by compartment: cytosol 638, extracellular space 140, periplasm 109.
The model file names no subsystems; reactions are grouped by the subsystem or pathway that their identifiers have in BiGG, VMH, KEGG or MetaCyc, so a group may be only a fragment of its pathway.

Subsystems (reactions, genes):
- Exchange and demand reactions: 141, 0
- Cell Envelope Biosynthesis: 100, 33
- Nucleotide Salvage Pathway: 83, 37
- Glycerophospholipid metabolism: 83, 11
- Cofactor and Prosthetic Group Biosynthesis: 80, 65
- Alternate Carbon Metabolism: 71, 57
- Transport: 71, 76
- Transport, Inner Membrane: 61, 19
- Transport, Outer Membrane Porin: 35, 1
- Transport, extracellular: 27, 9
- Purine and Pyrimidine Biosynthesis: 21, 21
- Methionine Metabolism: 20, 11
- Glycolysis / Gluconeogenesis: 20, 28
- Tyrosine, Tryptophan, and Phenylalanine Metabolism: 20, 20
- Inorganic Ion Transport and Metabolism: 18, 6
- Arginine and proline metabolism: 16, 14
- Histidine metabolism: 15, 15
- Folate Metabolism: 15, 11
- Valine, leucine, and isoleucine metabolism: 14, 10
- Threonine and Lysine Metabolism: 13, 12
- Reactions with no subsystem: 13, 9
- Amino acids and related molecules: 11, 10
- Nucleotides and nucleic acids: 10, 3
- Cysteine Metabolism: 10, 7
- Oxidative Phosphorylation: 10, 5
- Transport, Outer Membrane: 9, 1
- Membrane Lipid Metabolism: 9, 9
- Pyruvate metabolism: 9, 11
- Membrane Metabolism: 9, 0
- Pentose phosphate pathway: 9, 8
- Carbohydrates and related molecules: 8, 4
- Glycine and Serine Metabolism: 7, 8
- Citric Acid Cycle: 6, 3
- Methylglyoxal Metabolism: 6, 4
- Sterol Biosynthesis: 6, 3
- Alanine and Aspartate Metabolism: 5, 5
- NAD Metabolism: 5, 4
- Galactose metabolism: 4, 5
- Nucleotide Metabolism: 4, 4
- Murein Recycling: 4, 1
- Aromatic Compound degradation: 4, 1
- Butanoate metabolism: 4, 3
- Pyrimidine metabolism: 4, 3
- Amino Acid Metabolism: 3, 3
- Fatty Acid Metabolism: 3, 0
- Murein Biosynthesis: 3, 4
- Anaplerotic Reactions: 3, 4
- Fatty Acid Degradation: 2, 1
- TCA cycle: 2, 2
- Glycerolipid metabolism: 2, 3
- Membrane bioenergetics: 2, 1
- Folate biosynthesis: 2, 2
- Polyprenyl Metabolism: 2, 1
- Glutamate metabolism: 2, 3
- Central Metabolism: 2, 2
- Biomass and maintenance functions: 2, 3
- Sulfur metabolism: 2, 0
- ATP-driven transport: 2, 5
- Pentose and glucuronate interconversions: 2, 1
- Glycine, serine, alanine, and threonine metabolism: 2, 2
- Carbohydrate Metabolism: 1, 1
- Alternate Carbon, Butanediol Metabolism: 1, 4
- Pyruvate Met: 1, 1
- Nucleotides: 1, 1
- Purine metabolism (De novo): 1, 2
- Phenylalanine, tyrosine and tryptophan biosynthesis: 1, 2
- Nitrogen metabolism: 1, 1
- Other Amino Acid Metabolism: 1, 1
- Energy Metabolism: 1, 0
- Fatty acid synthesis: 1, 0
- Fructose and mannose metabolism: 1, 1
- Phosphate and sulfur: 1, 0
- Glyoxylate Metabolism: 1, 1
- Glyoxylate and dicarboxylate metabolism: 1, 1
- Calvin cycle/Pentose phosphate pathway: 1, 1
- Glutathione metabolism: 1, 1
- Starch and sucrose metabolism: 1, 1
- 1 2 Propanediol Catabolism: 1, 0
- Nicotinate and nicotinamide metabolism: 1, 1
- Purine metabolism: 1, 0
- Propanoate metabolism: 1, 0
- Vitamins and Cofactor Biosynthesis: 1, 1
- Starch metabolism: 1, 1
- Pyridoxine Metabolism: 1, 0
- Raffinose Metabolism: 1, 3
- Glycogen and sucrose metabolism: 1, 0
- Alanine, aspartate and glutamate metabolism: 1, 0
- Oxidoreduction of electron transfer metabolites: 1, 1
- Lipopolysaccharide biosynthesis: 1, 1
- Thiamine metabolism: 1, 0
- Tryptophan metabolism: 1, 2
- Aminosugar metabolism: 1, 1

Biomass reaction Biomass reaction: 0.000215957 10-Formyltetrahydrofolate + 0.497466 L-Alanine + 0.000215957 S-Adenosyl-L-methionine + 0.286451 L-Arginine + 0.233442 L-Asparagine + 0.233442 L-Aspartate + 52.4155 ATP + 0.00504062 Calcium + 0.00504062 Chloride + 0.000557809 Coenzyme A + 9.68419e-05 Co2+ + 0.129292 CTP + 0.000686609 Cu2+ + 0.0886878 L-Cysteine + 0.0253397 DATP + 0.0261638 DCTP + 0.0261638 DGTP + 0.0253397 DTTP + 0.000215957 Flavin adenine dinucleotide oxidized + 0.00650293 Fe2+ + 0.00756142 Fe3+ + 0.254849 L-Glutamine + 0.254849 L-Glutamate + 0.59329 Glycine + 0.208303 GTP + 47.0666 H2O + 0.0917461 L-Histidine + 0.281354 L-Isoleucine + 0.189029 Potassium + 0.436303 L-Leucine + 0.332324 L-Lysine + 0.148832 L-Methionine + 0.00840103 Magnesium + 0.000215957 5,10-Methylenetetrahydrofolate + 0.000669178 Mn2+ + 9.68419e-05 Menaquinol 8 + 0.00177318 Nicotinamide adenine dinucleotide + 0.000432883 Nicotinamide adenine dinucleotide phosphate + 0.179414 L-Phenylalanine + 0.214074 L-Proline + 0.000215957 Pyridoxal 5'-phosphate + 0.000215957 Riboflavin + 0.208977 L-Serine + 0.004201 Sulfate + 0.000215957 5,6,7,8-Tetrahydrofolate + 0.000215957 Thiamine diphosphate + 0.245675 L-Threonine + 0.0550478 L-Tryptophan + 0.133541 L-Tyrosine + 0.0968419 Undecaprenyl-diphospho-N-acetylmuramoyl-(N-acetylglucosamine)-L-ala-D-glu-meso-2,6-diaminopimeloyl-D-ala-D-ala + 0.139553 UTP + 0.409798 L-Valine + 0.000330231 Zinc => 52.2462 ADP + 52.2462 H+ + 52.242 Phosphate + 0.749462 Diphosphate